Vitamin B12 metabolism in Lactobacillus johnsonii
Subsystem of Lactobacillus_johnsonii_MAG_01_testmultiplegenomes (TheMEMOLab/SalmonMicrobialGenomeAtlas_SMGA), a genome-scale metabolic model of Lactobacillus johnsonii. It holds 8 reactions.

1. Cobinamide adenyltransferase, EC 2.5.1.17
   ATP + Cobinamide + proton <-> Adenosyl cobinamide + triphosphate(5-)  (cytosol)

2. Adenosyl cobinamide kinase, EC 2.7.1.156
   Adenosyl cobinamide + ATP -> Adenosyl cobinamide phosphate + ADP + proton  (cytosol)

3. Adenosyl cobinamide phosphate guanyltransferase, EC 2.7.7.62
   Adenosyl cobinamide phosphate + GTP + proton -> Adenosine-GDP-cobinamide + Diphosphate  (cytosol)

4. Adenosylcobalamin 5-phosphate synthase, EC 2.7.8.26
   Adenosine-GDP-cobinamide + N1-(alpha-D-ribosyl)-5,6-dimethylbenzimidazole -> Adenosylcobalamin + GMP + proton  (cytosol)

5. alpha-ribazole 5-phosphate phosphatase, EC 3.1.3.73
   N1-(5-Phospho-alpha-D-ribosyl)-5,6-dimethylbenzimidazole + Water -> hydrogenphosphate + N1-(alpha-D-ribosyl)-5,6-dimethylbenzimidazole  (cytosol)

6. uroporphyrinogen methyltransferase, EC 2.1.1.107
   2 S-Adenosyl-L-methionine + Uroporphyrinogen III -> 2 S-Adenosyl-L-homocysteine + dihydrosirohydrochlorin + proton  (cytosol)

7. sirohydrochlorin dehydrogenase (NAD), EC 1.3.1.76
   dihydrosirohydrochlorin + Nicotinamide adenine dinucleotide -> proton + Nicotinamide adenine dinucleotide - reduced + sirohydrochlorin  (cytosol)

8. sirohydrochlorin ferrochelatase, EC 4.99.1.4
   Fe2+ + sirohydrochlorin -> 3 proton + Siroheme  (cytosol)